# Nonribosomal peptide structures - Burkholderia sp. PAMC 28687
KEGG pathway bui01054
Organism: Burkholderia sp. PAMC 28687 (Prokaryotes > Bacteria > Betaproteobacteria > Burkholderia)
The steps and any description are KEGG's general ones. This genome's genes are matched to them by orthology.
Class: Metabolism > Metabolism of terpenoids and polyketides

Genes
AX768_19800: hypothetical protein [K01779; EC 5.1.1.13]
AX768_24465: racemase [K01779; EC 5.1.1.13]
